Aliivibrio_sp_S50_bc45_testmultiplegenomes (TheMEMOLab/SalmonMicrobialGenomeAtlas_SMGA): CoA synthesis
Organism: an organism or community that the file does not name
11 reactions and 9 genes.

- apoprotein + CoA → acyl carrier protein + H+ + adenosine 3,5-bismonophosphate(4-) in the cytosol. acyl-carrier protein synthase (EC 2.7.8.7), encoded by Aliivibrio_sp._S50_bc45__testmultiplegenomes.RAST.CDS.20.
- 3-methyl-2-oxobutanoate + H2O + 5,10-Methylenetetrahydrofolate → 2-Dehydropantoate + 5,6,7,8-Tetrahydrofolate in the cytosol. 3-methyl-2-oxobutanoate hydroxymethyltransferase (EC 2.1.2.11), encoded by Aliivibrio_sp._S50_bc45__testmultiplegenomes.RAST.CDS.945.
- 2-Dehydropantoate + H+ + NADPH ⇌ NADP+ + (R)-Pantoate in the cytosol. 2 dehydropantoate 2 reductase, encoded by Aliivibrio_sp._S50_bc45__testmultiplegenomes.RAST.CDS.1263.
- beta-alanine + ATP + (R)-Pantoate → AMP + H+ + (R)-Pantothenate + Diphosphate in the cytosol. pantothenate synthase (EC 6.3.2.1), encoded by Aliivibrio_sp._S50_bc45__testmultiplegenomes.RAST.CDS.944.
- ATP + (R)-Pantothenate → D-4-Phosphopantothenate + ADP + H+ in the cytosol. Pantothenate Kinase (EC 2.7.1.33), encoded by Aliivibrio_sp._S50_bc45__testmultiplegenomes.RAST.CDS.388.
- D-4-Phosphopantothenate + ATP + L-cysteine → N-((R)-4-Phosphopantothenoyl)-L-cysteine + AMP + H+ + Diphosphate in the cytosol. Phosphopantothenate-Cysteine Ligase (EC 6.3.2, 6.3.2.5), encoded by Aliivibrio_sp._S50_bc45__testmultiplegenomes.RAST.CDS.648 or Aliivibrio_sp._S50_bc45__testmultiplegenomes.RAST.CDS.647.
- N-((R)-4-Phosphopantothenoyl)-L-cysteine + H+ → CO2 + Pantetheine 4-phosphate in the cytosol. Phosphopantothenoylcysteine Decarboxylase (EC 4.1.1.36), encoded by Aliivibrio_sp._S50_bc45__testmultiplegenomes.RAST.CDS.647 or Aliivibrio_sp._S50_bc45__testmultiplegenomes.RAST.CDS.648.
- ATP + H+ + Pantetheine 4-phosphate → Dephospho-CoA + Diphosphate in the cytosol. Phosphopantetheine Adenylyltransferase (Ec 2.7.7.3), encoded by Aliivibrio_sp._S50_bc45__testmultiplegenomes.RAST.CDS.658.
- ATP + Dephospho-CoA → ADP + CoA + H+ in the cytosol. Dephospho Coenzyme A Kinase (EC 2.7.1.24), encoded by Aliivibrio_sp._S50_bc45__testmultiplegenomes.RAST.CDS.926.
- ATP + pantetheine ⇌ ADP + H+ + Pantetheine 4-phosphate in the cytosol. ATP:Pantothenate 4-Phosphotransferase, encoded by Aliivibrio_sp._S50_bc45__testmultiplegenomes.RAST.CDS.388.
- D-4-Phosphopantothenate + CTP + L-cysteine → N-((R)-4-Phosphopantothenoyl)-L-cysteine + CMP + H+ + Diphosphate in the cytosol. (R)-4-Phosphopantothenate:L-Cysteine Ligase Ec:6.3.2.5, encoded by Aliivibrio_sp._S50_bc45__testmultiplegenomes.RAST.CDS.647 or Aliivibrio_sp._S50_bc45__testmultiplegenomes.RAST.CDS.648.

Genes: Aliivibrio_sp._S50_bc45__testmultiplegenomes.RAST.CDS.20, Aliivibrio_sp._S50_bc45__testmultiplegenomes.RAST.CDS.926, Aliivibrio_sp._S50_bc45__testmultiplegenomes.RAST.CDS.1263, Aliivibrio_sp._S50_bc45__testmultiplegenomes.RAST.CDS.945, Aliivibrio_sp._S50_bc45__testmultiplegenomes.RAST.CDS.944, Aliivibrio_sp._S50_bc45__testmultiplegenomes.RAST.CDS.388, Aliivibrio_sp._S50_bc45__testmultiplegenomes.RAST.CDS.647, Aliivibrio_sp._S50_bc45__testmultiplegenomes.RAST.CDS.648, Aliivibrio_sp._S50_bc45__testmultiplegenomes.RAST.CDS.658